One subsystem of Path2Models BMID000000141391, a genome-scale metabolic model of Rhodobacter capsulatus (strain ATCC BAA-309 / NBRC 16581 / SB1003): 1 reaction and 1 gene.
The model assigns no subsystems; reactions are grouped by the KEGG pathway of their KEGG reaction, so a group may be only a fragment of its pathway. Arrows are two-way because the pipeline did not curate directions.

- H2O + penicillin <-> 6-aminopenicillanic acid zwitterion + fatty acid anion in the intracellular. Penicillin amidohydrolase (EC 3.5.1.11), encoded by RCAP_RS08945.

Subsystem: Penicillin and cephalosporin biosynthesis